model_lplantarum_diamond (BioSystemsUM/merlinv4_paper): Purine metabolism
Organism: Lactiplantibacillus plantarum WCFS1
55 reactions and 42 genes.

- ATP + GDP ⇌ ADP + GTP in the inside. ATP + GDP <=> ADP + GTP (EC 2.7.4.6), encoded by lp_0242.
- GTP + Pyruvate ⇌ Phosphoenolpyruvate + GDP in the inside. GTP + Pyruvate <=> GDP + Phosphoenolpyruvate (EC 2.7.1.40), encoded by lp_1897.
- Pyruvate + dGTP ⇌ Phosphoenolpyruvate + dGDP in the inside. dGTP + Pyruvate <=> dGDP + Phosphoenolpyruvate (EC 2.7.1.40), encoded by lp_1897.
- dATP + Pyruvate ⇌ Phosphoenolpyruvate + dADP in the inside. dATP + Pyruvate <=> dADP + Phosphoenolpyruvate (EC 2.7.1.40), encoded by lp_1897.
- ATP + Pyruvate ⇌ Phosphoenolpyruvate + ADP in the inside. ATP + Pyruvate <=> ADP + Phosphoenolpyruvate (EC 2.7.1.40), encoded by lp_1897.
- dADP + ATP ⇌ ADP + dATP in the inside. ATP + dADP <=> ADP + dATP (EC 2.7.4.6), encoded by lp_0242.
- ATP + Formate ⇌ H2O + dATP + CO2 in the inside. ATP + Formate <=> dATP + CO2 + H2O (EC 1.1.98.6), encoded by lp_2932.
- H2O + dADP + Thioredoxin disulfide ⇌ ADP + Thioredoxin in the inside. dADP + Thioredoxin disulfide + H2O <=> Thioredoxin + ADP (EC 1.17.4.1), encoded by lp_0692 or lp_0693.
- H2O + dGDP + Thioredoxin disulfide ⇌ GDP + Thioredoxin in the inside. dGDP + Thioredoxin disulfide + H2O <=> GDP + Thioredoxin (EC 1.17.4.1), encoded by lp_0692 or lp_0693.
- ATP + dAMP ⇌ ADP + dADP in the inside. ATP + dAMP <=> ADP + dADP (EC 2.7.4.3, 2.7.4.11), encoded by lp_1058.
- ATP + dGDP ⇌ ADP + dGTP in the inside. ATP + dGDP <=> ADP + dGTP (EC 2.7.4.6), encoded by lp_0242.
- GTP + Formate ⇌ H2O + dGTP + CO2 in the inside. GTP + Formate <=> dGTP + CO2 + H2O (EC 1.1.98.6), encoded by lp_2932.
- dGMP + ATP ⇌ ADP + dGDP in the inside. ATP + dGMP <=> ADP + dGDP (EC 2.7.4.8, 2.7.4.12), encoded by lp_1612.
- ATP + IDP ⇌ ITP + ADP in the inside. ATP + IDP <=> ADP + ITP (EC 2.7.4.6), encoded by lp_0242.
- H2O + ITP ⇌ Diphosphate + IMP in the inside. ITP + H2O <=> IMP + Diphosphate (EC 3.6.1.8, 3.6.1.66), encoded by lp_2267.
- H2O + NAD+ + IMP ⇌ Xanthosine 5'-phosphate + H+ + NADH in the inside. IMP + NAD+ + H2O <=> Xanthosine 5'-phosphate + NADH + H+ (EC 1.1.1.205), encoded by lp_3194.
- Xanthosine 5'-phosphate + Ammonia + ATP ⇌ Diphosphate + AMP + GMP in the inside. ATP + Xanthosine 5'-phosphate + Ammonia <=> AMP + Diphosphate + GMP (EC 6.3.5.2), encoded by lp_0914.
- ATP + GMP ⇌ ADP + GDP in the inside. ATP + GMP <=> ADP + GDP (EC 2.7.4.8), encoded by lp_1612.
- Diphosphate + GMP ⇌ Guanine + 5-Phospho-alpha-D-ribose 1-diphosphate in the inside. GMP + Diphosphate <=> Guanine + 5-Phospho-alpha-D-ribose 1-diphosphate (EC 2.4.2.7, 2.4.2.8, 2.4.2.22), encoded by lp_1289 or lp_2086 or lp_1139.
- Diphosphate + AMP ⇌ Adenine + 5-Phospho-alpha-D-ribose 1-diphosphate in the inside. AMP + Diphosphate <=> Adenine + 5-Phospho-alpha-D-ribose 1-diphosphate (EC 2.4.2.7, 2.4.2.8), encoded by lp_1289 or lp_2086.
- 1-(5'-Phosphoribosyl)-5-amino-4-imidazolecarboxamide + Diphosphate ⇌ 5-Phospho-alpha-D-ribose 1-diphosphate + 5-Amino-4-imidazolecarboxyamide in the inside. 1-(5'-Phosphoribosyl)-5-amino-4-imidazolecarboxamide + Diphosphate <=> 5-Amino-4-imidazolecarboxyamide + 5-Phospho-alpha-D-ribose 1-diphosphate (EC 2.4.2.7), encoded by lp_1289 or lp_2086.
- Diphosphate + Xanthosine 5'-phosphate ⇌ Xanthine + 5-Phospho-alpha-D-ribose 1-diphosphate in the inside. Xanthosine 5'-phosphate + Diphosphate <=> Xanthine + 5-Phospho-alpha-D-ribose 1-diphosphate (EC 2.4.2.8, 2.4.2.22), encoded by lp_1139.
- Diphosphate + L-Glutamate + 5-Phosphoribosylamine ⇌ H2O + 5-Phospho-alpha-D-ribose 1-diphosphate + L-Glutamine in the inside. 5-Phosphoribosylamine + Diphosphate + L-Glutamate <=> L-Glutamine + 5-Phospho-alpha-D-ribose 1-diphosphate + H2O (EC 2.4.2.14), encoded by lp_2723.
- H2O + ATP + 5'-Phosphoribosyl-N-formylglycinamide + L-Glutamine ⇌ L-Glutamate + ADP + 2-(Formamido)-N1-(5'-phosphoribosyl)acetamidine + Orthophosphate in the inside. ATP + 5'-Phosphoribosyl-N-formylglycinamide + L-Glutamine + H2O <=> ADP + Orthophosphate + 2-(Formamido)-N1-(5'-phosphoribosyl)acetamidine + L-Glutamate (EC 6.3.5.3), encoded by lp_2725 and lp_2724 and lp_2726.
- H2O + Xanthosine 5'-phosphate + ATP + L-Glutamine ⇌ Diphosphate + L-Glutamate + AMP + GMP in the inside. ATP + Xanthosine 5'-phosphate + L-Glutamine + H2O <=> AMP + Diphosphate + GMP + L-Glutamate (EC 6.3.5.2), encoded by lp_0914.
- Ammonia + NADP+ + IMP ⇌ H+ + NADPH + GMP in the inside. IMP + Ammonia + NADP+ <=> GMP + NADPH + H+ (EC 1.7.1.7), encoded by lp_3271.
- ATP + 2-(Formamido)-N1-(5'-phosphoribosyl)acetamidine ⇌ ADP + Aminoimidazole ribotide + Orthophosphate in the inside. ATP + 2-(Formamido)-N1-(5'-phosphoribosyl)acetamidine <=> ADP + Orthophosphate + Aminoimidazole ribotide (EC 6.3.3.1), encoded by lp_2722.
- ATP + Aminoimidazole ribotide + HCO3- ⇌ 5-Carboxyamino-1-(5-phospho-D-ribosyl)imidazole + ADP + Orthophosphate in the inside. ATP + Aminoimidazole ribotide + HCO3- <=> ADP + Orthophosphate + 5-Carboxyamino-1-(5-phospho-D-ribosyl)imidazole (EC 6.3.4.18), encoded by lp_2728.
- 5-Carboxyamino-1-(5-phospho-D-ribosyl)imidazole ⇌ 1-(5-Phospho-D-ribosyl)-5-amino-4-imidazolecarboxylate in the inside. 5-Carboxyamino-1-(5-phospho-D-ribosyl)imidazole <=> 1-(5-Phospho-D-ribosyl)-5-amino-4-imidazolecarboxylate (EC 5.4.99.18), encoded by lp_2729.
- L-Aspartate + ATP + 1-(5-Phospho-D-ribosyl)-5-amino-4-imidazolecarboxylate ⇌ ADP + Orthophosphate + 1-(5'-Phosphoribosyl)-5-amino-4-(N-succinocarboxamide)-imidazole in the inside. ATP + 1-(5-Phospho-D-ribosyl)-5-amino-4-imidazolecarboxylate + L-Aspartate <=> ADP + Orthophosphate + 1-(5'-Phosphoribosyl)-5-amino-4-(N-succinocarboxamide)-imidazole (EC 6.3.2.6), encoded by lp_2727.
- 1-(5'-Phosphoribosyl)-5-amino-4-(N-succinocarboxamide)-imidazole ⇌ 1-(5'-Phosphoribosyl)-5-amino-4-imidazolecarboxamide + Fumarate in the inside. 1-(5'-Phosphoribosyl)-5-amino-4-(N-succinocarboxamide)-imidazole <=> Fumarate + 1-(5'-Phosphoribosyl)-5-amino-4-imidazolecarboxamide (EC 4.3.2.2), encoded by lp_3269.
- N6-(1,2-Dicarboxyethyl)-AMP ⇌ AMP + Fumarate in the inside. N6-(1,2-Dicarboxyethyl)-AMP <=> Fumarate + AMP (EC 4.3.2.2), encoded by lp_3269.
- ATP + D-Ribose 5-phosphate ⇌ AMP + 5-Phospho-alpha-D-ribose 1-diphosphate in the inside. ATP + D-Ribose 5-phosphate <=> AMP + 5-Phospho-alpha-D-ribose 1-diphosphate (EC 2.7.6.1), encoded by lp_2166 or lp_0471.
- H2O + Adenosine ⇌ D-Ribose + Adenine in the inside. Adenosine + H2O <=> Adenine + D-Ribose (EC 3.2.2.1, 3.2.2.7, 3.2.2.8), encoded by lp_2591.
- H2O + Inosine ⇌ D-Ribose + Hypoxanthine in the inside. Inosine + H2O <=> Hypoxanthine + D-Ribose (EC 3.2.2.1, 3.2.2.2, 3.2.2.8), encoded by lp_2591.
- H2O + Guanosine ⇌ D-Ribose + Guanine in the inside. Guanosine + H2O <=> Guanine + D-Ribose (EC 3.2.2.1, 3.2.2.8), encoded by lp_2591.
- H2O + Adenine ⇌ Ammonia + Hypoxanthine in the inside. Adenine + H2O <=> Hypoxanthine + Ammonia (EC 3.5.4.2), encoded by lp_3334.
- H2O + XTP ⇌ Diphosphate + Xanthosine 5'-phosphate in the inside. XTP + H2O <=> Xanthosine 5'-phosphate + Diphosphate (EC 3.6.1.66), encoded by lp_2267.
- L-Aspartate + GTP + IMP ⇌ N6-(1,2-Dicarboxyethyl)-AMP + GDP + Orthophosphate in the inside. GTP + IMP + L-Aspartate <=> GDP + Orthophosphate + N6-(1,2-Dicarboxyethyl)-AMP (EC 6.3.4.4), encoded by lp_3270.
- dIDP + ATP ⇌ dITP + ADP in the inside. ATP + dIDP <=> ADP + dITP (EC 2.7.4.6), encoded by lp_0242.
- H2O + dITP ⇌ Diphosphate + 2'-Deoxyinosine 5'-phosphate in the inside. dITP + H2O <=> 2'-Deoxyinosine 5'-phosphate + Diphosphate (EC 3.6.1.66), encoded by lp_2267.
- alpha-D-Ribose 1-phosphate ⇌ D-Ribose 5-phosphate in the inside. alpha-D-Ribose 1-phosphate <=> D-Ribose 5-phosphate (EC 5.4.2.7, 5.4.2.2), encoded by lp_0764.
- ATP + GTP ⇌ AMP + Guanosine 3'-diphosphate 5'-triphosphate in the inside. ATP + GTP <=> AMP + Guanosine 3'-diphosphate 5'-triphosphate (EC 2.7.6.5), encoded by lp_2223 or lp_0293.
- H2O + Guanosine 3'-diphosphate 5'-triphosphate ⇌ Guanosine 3',5'-bis(diphosphate) + Orthophosphate in the inside. Guanosine 3'-diphosphate 5'-triphosphate + H2O <=> Guanosine 3',5'-bis(diphosphate) + Orthophosphate (EC 3.6.1.40, 3.6.1.11), encoded by lp_0446.
- ATP + Deoxyguanosine ⇌ dGMP + ADP in the inside. ATP + Deoxyguanosine <=> ADP + dGMP (EC 2.7.1.113), encoded by lp_1011 or lp_1329.
- H2O + 2',3'-Cyclic GMP ⇌ Guanosine 3'-phosphate in the inside. 2',3'-Cyclic GMP + H2O <=> Guanosine 3'-phosphate (EC 3.1.4.16), encoded by lp_2299 or lp_3400.
- H2O + Guanosine 3'-phosphate ⇌ Guanosine + Orthophosphate in the inside. Guanosine 3'-phosphate + H2O <=> Guanosine + Orthophosphate (EC 3.1.3.6), encoded by lp_3400.
- ATP + Sulfate ⇌ Diphosphate + Adenylyl sulfate in the inside. ATP + Sulfate <=> Diphosphate + Adenylyl sulfate (EC 2.7.7.4), encoded by lp_1378.
- ATP + Adenylyl sulfate ⇌ ADP + 3'-Phosphoadenylyl sulfate in the inside. ATP + Adenylyl sulfate <=> ADP + 3'-Phosphoadenylyl sulfate (EC 2.7.1.25), encoded by lp_1379.
- AMP + ATP ⇌ 2 ADP in the inside. ATP + AMP <=> 2 ADP (EC 2.7.4.3), encoded by lp_1058.
- H2O + 2',3'-Cyclic AMP ⇌ 3'-AMP in the inside. 2',3'-Cyclic AMP + H2O <=> 3'-AMP (EC 3.1.4.16), encoded by lp_3400 or lp_2299.
- H2O + 3'-AMP ⇌ Adenosine + Orthophosphate in the inside. 3'-AMP + H2O <=> Adenosine + Orthophosphate (EC 3.1.3.6), encoded by lp_3400.
- Glycine + ATP + 5-Phosphoribosylamine ⇌ 5'-Phosphoribosylglycinamide + ADP + Orthophosphate in the inside. ATP + 5-Phosphoribosylamine + Glycine <=> ADP + Orthophosphate + 5'-Phosphoribosylglycinamide (EC 6.3.4.13), encoded by lp_2719.
- 5'-Phosphoribosylglycinamide + 10-Formyltetrahydrofolate ⇌ 5'-Phosphoribosyl-N-formylglycinamide + Tetrahydrofolate in the inside. 10-Formyltetrahydrofolate + 5'-Phosphoribosylglycinamide <=> Tetrahydrofolate + 5'-Phosphoribosyl-N-formylglycinamide (EC 2.1.2.2), encoded by lp_2721 or lp_2720.
- H2O + P1,P4-Bis(5'-adenosyl)tetraphosphate ⇌ 2 ADP in the inside. P1,P4-Bis(5'-adenosyl)tetraphosphate + H2O <=> 2 ADP (EC 3.6.1.41), encoded by lp_0580.